EMBL GEMs Cellulomonas massiliensis JC225: Methionine Metabolism
Organism: Cellulomonas massiliensis JC225
18 reactions and 13 genes.
The model file names no subsystems; reactions are grouped by the subsystem or pathway that their identifiers have in BiGG, VMH, KEGG or MetaCyc, so a group may be only a fragment of its pathway.

- Acetyl-CoA + L-Homoserine ⇌ CoA + O Acetyl L homoserine in the cytosol. Homoserine O trans acetylase (EC 2.3.1.31), encoded by WP_019135950.1.
- L-Cysteine + O Acetyl L homoserine → Acetate + L-Cystathionine + H+ in the cytosol. Metb1 (EC 2.5.1.48), no gene assigned.
- L-Cystathionine + H2O → L-Homocysteine + Ammonium + Pyruvate in the cytosol. Cystathionine b-lyase (EC 4.4.1.8), encoded by WP_019135712.1 or WP_019135951.1.
- S-Adenosyl-L-homocysteine + H2O ⇌ Adenosine + L-Homocysteine in the cytosol. Adenosylhomocysteinase (EC 3.3.1.1), encoded by WP_026075385.1.
- L-Homocysteine + L-Serine → L-Cystathionine + H2O in the cytosol. Cystathionine beta synthase (EC 4.2.1.22), encoded by WP_019136280.1.
- 5-Methyltetrahydrofolate + L-Homocysteine → L-Methionine + 5,6,7,8-Tetrahydrofolate in the cytosol. METS (EC 2.1.1.13), no gene assigned.
- ATP + H2O + L-Methionine → S-Adenosyl-L-methionine + Phosphate + Diphosphate in the cytosol. Methionine adenosyltransferase (EC 2.5.1.6), encoded by WP_019137134.1.
- S-Adenosyl-L-methionine + Cytosine ⇌ S-Adenosyl-L-homocysteine + H+ + 5-Methylcytosine in the cytosol. Cytosine 5 methyltransferase (EC 2.1.1.37), no gene assigned.
- S-Adenosyl-L-homocysteine + H2O → Adenine + S-Ribosyl-L-homocysteine in the cytosol. S-adenosylhomocysteine nucleosidase (EC 3.2.2.9), encoded by WP_019137670.1.
- S-Ribosyl-L-homocysteine → 4,5-dihydroxy-2,3-pentanedione + L-Homocysteine in the cytosol. S-ribosylhomocysteine cleavage enzyme (EC 4.4.1.21), encoded by WP_040399896.1.
- 4,5-dihydroxy-2,3-pentanedione → H2O + 4-hydroxy-5-methyl-3(2H)-furanone in the cytosol. 4,5-dihydroxy-2,3-pentanedione cyclization (spontaneous), spontaneous (no gene).
- Hydrogen peroxide + L-Methionine → H2O + L-Methionine Sulfoxide in the cytosol. Methionine oxidation (spontaneous), spontaneous (no gene).
- L-Methionine Sulfoxide + Reduced thioredoxin → H2O + L-Methionine + Oxidized thioredoxin in the cytosol. L-methionine-S-oxide reductase (EC 1.8.4.14), encoded by WP_019136285.1 and WP_019137644.1.
- Hydrogen peroxide + L-Methionine → H2O + L-methionine-R-sulfoxide in the cytosol. Methionine oxidation 2 (spontaneous), spontaneous (no gene).
- L-methionine-R-sulfoxide + Reduced thioredoxin → H2O + L-Methionine + Oxidized thioredoxin in the cytosol. L-methionine-R-sulfoxide reductase (EC 1.8.4.14), encoded by WP_019136197.1.
- L-Homoserine + Succinyl-CoA → CoA + O-Succinyl-L-homoserine in the cytosol. Homoserine O-succinyltransferase (EC 2.3.1.46), no gene assigned.
- L-Cysteine + O-Succinyl-L-homoserine → L-Cystathionine + H+ + Succinate in the cytosol. O-succinylhomoserine lyase (L-cysteine) (EC 2.5.1.48), encoded by WP_019135211.1 and WP_019136286.1.
- H2O + O-Succinyl-L-homoserine → 2-Oxobutanoate + H+ + Ammonium + Succinate in the cytosol. O succinylhomoserine lyase  elimination   reversible (EC 4.2.99.9), encoded by WP_019135211.1 and WP_019136286.1.

Genes: WP_026075385.1, WP_019137670.1, WP_019135712.1, WP_019135951.1, WP_019136280.1, WP_019135950.1, WP_019137134.1, WP_019136285.1, WP_019137644.1, WP_019136197.1, WP_040399896.1, WP_019135211.1, WP_019136286.1